sulfide oxidation III (to sulfite) in Roseicyclus elongatus
Subsystem of Roseibacterium-elongatum (paromita98/RECONSTRUCTION-OF-GENOME-SCALE-METABOLIC-MODEL), a genome-scale metabolic model of Roseicyclus elongatus. It holds 3 reactions.

1. Sulfur:oxygen oxidoreductase (rxn00565_c0), EC 1.13.11.18
   H2O + O2 + S -> H+ + Sulfite  (cytosol)

2. S-sulfanylglutathione:oxygen oxidoreductase (rxn14050_c0), EC 1.13.11.18
   H2O + O2 + S-Sulfanylglutathione -> 2 H+ + GSH + Sulfite  (cytosol)

3. R08677 (rxn15776_c0), EC 1.13.11.18
   H+ + GSH + S <-> S-Sulfanylglutathione  (cytosol)